iML1515_bdo_production (SystemsBioinformatics/CatProductsAnalysis): genome-scale metabolic model of Escherichia coli str. K-12 substr. MG1655
File iML1515_bdo_production.xml in the GitHub repository SystemsBioinformatics/CatProductsAnalysis.

The model has 2721 reactions, 1883 metabolites and 1517 genes. Metabolites by compartment: cytosol 1075, periplasm 466, extracellular space 342.
The model file names no subsystems; reactions are grouped by the subsystem or pathway that their identifiers have in BiGG, VMH, KEGG or MetaCyc, so a group may be only a fragment of its pathway.

Subsystems (reactions, genes):
- Transport, Inner Membrane: 366, 299
- Exchange and demand reactions: 323, 0
- Transport, Outer Membrane Porin: 276, 9
- Glycerophospholipid metabolism: 248, 26
- Alternate Carbon Metabolism: 232, 231
- Cofactor and Prosthetic Group Biosynthesis: 221, 186
- Nucleotide Salvage Pathway: 150, 99
- Cell Envelope Biosynthesis: 138, 58
- Inorganic Ion Transport and Metabolism: 118, 86
- Lipopolysaccharide Biosynthesis / Recycling: 72, 59
- Transport, Outer Membrane: 57, 27
- Oxidative Phosphorylation: 52, 103
- Membrane Lipid Metabolism: 43, 17
- Arginine and proline metabolism: 39, 41
- Murein Recycling: 38, 40
- Purine and Pyrimidine Biosynthesis: 29, 25
- Tyrosine, Tryptophan, and Phenylalanine Metabolism: 24, 24
- Glycolysis / Gluconeogenesis: 23, 36
- Threonine and Lysine Metabolism: 20, 26
- Methionine Metabolism: 19, 20
- Glycine and Serine Metabolism: 18, 20
- Nitrogen metabolism: 17, 19
- Valine, leucine, and isoleucine metabolism: 16, 16
- Murein Biosynthesis: 15, 19
- Citric Acid Cycle: 14, 22
- Cysteine Metabolism: 14, 27
- Reactions with no subsystem: 13, 15
- Pentose phosphate pathway: 12, 14
- Pyruvate metabolism: 10, 37
- Histidine metabolism: 10, 9
- Alanine and Aspartate Metabolism: 9, 13
- Methylglyoxal Metabolism: 9, 10
- Folate Metabolism: 9, 10
- Anaplerotic Reactions: 8, 10
- Metabolite Repair: 8, 2
- Glutamate metabolism: 6, 9
- Intracellular demand: 6, 0
- Glyoxylate Metabolism: 5, 4
- Biomass and maintenance functions: 4, 2
- Transport: 4, 2
- C4 photosynthetic carbon assimilation cycle, NAD-ME type: 2, 0
- C4 photosynthetic carbon assimilation cycle, NADP-ME type: 2, 0
- ROS Detoxification: 2, 4
- Alternate Carbon: 2, 1
- Riboflavin metabolism: 1, 3
- type IV lipoteichoic acid biosynthesis (S. pneumoniae): 1, 0
- glycerol degradation I: 1, 0
- Butanoate metabolism: 1, 2
- Nucleotides and nucleic acids: 1, 0
- Glycine, serine and threonine metabolism: 1, 1
- Alternate Carbon and Nitrogen source, Amines and Polyamines Metabolism: 1, 1
- Sulfite metabolism: 1, 3
- superoxide radicals degradation: 1, 1
- gamma-butyrobetaine degradation I: 1, 0
- Other Amino Acid Metabolism: 1, 1
- Selenoamino acid metabolism: 1, 1
- sulfoquinovose degradation V: 1, 0
- arsenic detoxification (mammals): 1, 0
- Cofactor and Prosthetic Group Metabolism: 1, 4
- Iron uptake and metabolism: 1, 3
- Benzoate degradation: 1, 1
- Glutathione metabolism: 1, 1

Biomass reaction E. coli biomass objective function (iML1515) - core - with 75.37 GAM estimate: 0.000223 10-Formyltetrahydrofolate [cytosol] + 2.6e-05 [2Fe-2S] iron-sulfur cluster [cytosol] + 0.000223 2-Octaprenyl-6-hydroxyphenol [cytosol] + 0.00026 [4Fe-4S] iron-sulfur cluster [cytosol] + 0.513689 L-Alanine [cytosol] + 0.000223 S-Adenosyl-L-methionine [cytosol] + 0.295792 L-Arginine [cytosol] + 0.241055 L-Asparagine [cytosol] + 0.241055 L-Aspartate [cytosol] + 75.5522 ATP [cytosol] + 2e-06 Biotin [cytosol] + 0.005205 Calcium [cytosol] + 0.005205 Chloride [cytosol] + 0.000576 Coenzyme A [cytosol] + 2.5e-05 Co2+ [cytosol] + 0.133508 CTP [cytosol] + 0.000709 Copper [cytosol] + 0.09158 L-Cysteine [cytosol] + 0.026166 DATP [cytosol] + 0.027017 DCTP [cytosol] + 0.027017 DGTP [cytosol] + 0.026166 DTTP [cytosol] + 0.000223 Flavin adenine dinucleotide oxidized [cytosol] + 0.006715 Fe2+ [cytosol] + 0.007808 Iron (Fe3+) [cytosol] + 0.26316 L-Glutamine [cytosol] + 0.26316 L-Glutamate [cytosol] + 0.612638 Glycine [cytosol] + 0.215096 GTP [cytosol] + 70.0288 H2O [cytosol] + 0.094738 L-Histidine [cytosol] + 0.290529 L-Isoleucine [cytosol] + 0.195193 Potassium [cytosol] + 0.019456 KDO(2)-lipid IV(A) [extracellular space] + 0.450531 L-Leucine [cytosol] + 0.343161 L-Lysine [cytosol] + 0.153686 L-Methionine [cytosol] + 0.008675 Magnesium [cytosol] + 0.000223 5,10-Methylenetetrahydrofolate [cytosol] + 0.000691 Manganese [cytosol] + 7e-06 Molybdate [cytosol] + 0.013894 Two disacharide linked murein units, pentapeptide crosslinked tetrapeptide (A2pm->D-ala) (middle of chain) [periplasm] + 0.001831 Nicotinamide adenine dinucleotide [cytosol] + 0.000447 Nicotinamide adenine dinucleotide phosphate [cytosol] + 0.013013 Ammonium [cytosol] + 0.000323 Nickel [cytosol] + 0.063814 Phosphatidylethanolamine (dihexadecanoyl, n-C16:0) [periplasm] + 0.075214 Phosphatidylethanolamine (dihexadec-9enoyl, n-C16:1) [periplasm] + 0.185265 L-Phenylalanine [cytosol] + 0.000223 Protoheme [cytosol] + 0.221055 L-Proline [cytosol] + 0.000223 Pyridoxal 5'-phosphate [cytosol] + 0.000223 Riboflavin [cytosol] + 0.215792 L-Serine [cytosol] + 0.000223 Siroheme [cytosol] + 0.004338 Sulfate [cytosol] + 9.8e-05 Succinyl-CoA [cytosol] + 0.000223 5,6,7,8-Tetrahydrofolate [cytosol] + 0.000223 Thiamine diphosphate [cytosol] + 0.253687 L-Threonine [cytosol] + 0.056843 L-Tryptophan [cytosol] + 0.137896 L-Tyrosine [cytosol] + 5.5e-05 Undecaprenyl diphosphate [cytosol] + 0.144104 UTP [cytosol] + 0.423162 L-Valine [cytosol] + 0.000341 Zinc [cytosol] => 75.3772 ADP [cytosol] + 75.3772 H+ [cytosol] + 75.3732 Phosphate [cytosol] + 0.773903 Diphosphate [cytosol]

Biomass reaction E. coli biomass objective function (iML1515) - WT - with 75.37 GAM estimate: 0.000223 10-Formyltetrahydrofolate [cytosol] + 0.000223 2-Demethylmenaquinol 8 [cytosol] + 2.5e-05 [2Fe-2S] iron-sulfur cluster [cytosol] + 0.000248 [4Fe-4S] iron-sulfur cluster [cytosol] + 0.000223 5-Methyltetrahydrofolate [cytosol] + 0.000279 Acetyl-CoA [cytosol] + 0.000223 Adenosylcobalamin [cytosol] + 0.499149 L-Alanine [cytosol] + 0.000223 S-Adenosyl-L-methionine [cytosol] + 0.28742 L-Arginine [cytosol] + 0.234232 L-Asparagine [cytosol] + 0.234232 L-Aspartate [cytosol] + 75.5522 ATP [cytosol] + 2e-06 Biotin [cytosol] + 0.004952 Calcium [cytosol] + 0.000223 Chorismate [cytosol] + 0.004952 Chloride [cytosol] + 0.002944 Cardiolipin (tetrahexadecanoyl, n-C16:0) [periplasm] + 0.00229 Cardiolipin (tetrahexadec-9-enoyl, n-C16:1) [periplasm] + 0.00118 Cardiolipin (tetraoctadec-11-enoyl, n-C18:1) [periplasm] + 0.000168 Coenzyme A [cytosol] + 2.4e-05 Co2+ [cytosol] + 0.008151 Core oligosaccharide lipid A [extracellular space] + 0.129799 CTP [cytosol] + 0.000674 Copper [cytosol] + 0.088988 L-Cysteine [cytosol] + 0.024805 DATP [cytosol] + 0.025612 DCTP [cytosol] + 0.025612 DGTP [cytosol] + 0.024805 DTTP [cytosol] + 0.000223 Enterochelin [cytosol] + 0.000223 Flavin adenine dinucleotide oxidized [cytosol] + 0.006388 Fe2+ [cytosol] + 0.007428 Iron (Fe3+) [cytosol] + 0.255712 L-Glutamine [cytosol] + 0.255712 L-Glutamate [cytosol] + 0.595297 Glycine [cytosol] + 0.154187 Glycogen [cytosol] + 0.000223 Reduced glutathione [cytosol] + 0.209121 GTP [cytosol] + 70.0288 H2O [cytosol] + 0.000223 Heme O [cytosol] + 0.092056 L-Histidine [cytosol] + 0.282306 L-Isoleucine [cytosol] + 0.18569 Potassium [cytosol] + 0.437778 L-Leucine [cytosol] + 3e-06 Lipoate (protein bound) [cytosol] + 0.333448 L-Lysine [cytosol] + 3.1e-05 Malonyl CoA [cytosol] + 0.149336 L-Methionine [cytosol] + 0.008253 Magnesium [cytosol] + 0.000223 5,10-Methylenetetrahydrofolate [cytosol] + 0.000658 Manganese [cytosol] + 7e-06 Molybdate [cytosol] + 7e-06 Molybdopterin cytosine dinucleotide [cytosol] + 7e-06 Molybdopterin guanine dinucleotide [cytosol] + 0.000223 Menaquinol 8 [cytosol] + 0.001345 Two linked disacharide tripeptide murein units (uncrosslinked, middle of chain) [periplasm] + 0.000605 Two disacharide linked murein units, tripeptide crosslinked tetrapeptide (A2pm->D-ala) (middle of chain) [periplasm] + 0.005381 Two linked disacharide tetrapeptide murein units (uncrosslinked, middle of chain) [periplasm] + 0.005448 Two disacharide linked murein units, tetrapeptide corsslinked tetrapeptide (A2pm->D-ala) (middle of chain) [periplasm] + 0.000673 Three disacharide linked murein units (tetrapeptide crosslinked tetrapeptide (A2pm->D-ala) & tetrapeptide corsslinked tetrapeptide (A2pm->D-ala)) (middle of chain) [periplasm] + 0.001787 Nicotinamide adenine dinucleotide [cytosol] + 4.5e-05 Nicotinamide adenine dinucleotide - reduced [cytosol] + 0.000112 Nicotinamide adenine dinucleotide phosphate [cytosol] + 0.000335 Nicotinamide adenine dinucleotide phosphate - reduced [cytosol] + 0.012379 Ammonium [cytosol] + 0.000307 Nickel [cytosol] + 0.044164 Phosphatidylethanolamine (dihexadecanoyl, n-C16:0) [periplasm] + 0.03435 Phosphatidylethanolamine (dihexadec-9enoyl, n-C16:1) [periplasm] + 0.017704 Phosphatidylethanolamine (dioctadec-11-enoyl, n-C18:1) [periplasm] + 0.010599 Phosphatidylglycerol (dihexadecanoyl, n-C16:0) [periplasm] + 0.008244 Phosphatidylglycerol (dihexadec-9-enoyl, n-C16:1) [periplasm] + 0.004249 Phosphatidylglycerol (dioctadec-11-enoyl, n-C18:1) [periplasm] + 0.180021 L-Phenylalanine [cytosol] + 0.000223 Protoheme [cytosol] + 0.214798 L-Proline [cytosol] + 0.03327 Putrescine [cytosol] + 0.000223 Pyridoxal 5'-phosphate [cytosol] + 0.000223 Ubiquinol-8 [cytosol] + 0.000223 Riboflavin [cytosol] + 0.209684 L-Serine [cytosol] + 0.000223 Siroheme [cytosol] + 0.004126 Sulfate [cytosol] + 0.006744 Spermidine [cytosol] + 9.8e-05 Succinyl-CoA [cytosol] + 0.000223 5,6,7,8-Tetrahydrofolate [cytosol] + 0.000223 Thiamine diphosphate [cytosol] + 0.246506 L-Threonine [cytosol] + 0.055234 L-Tryptophan [cytosol] + 0.133993 L-Tyrosine [cytosol] + 5.5e-05 Undecaprenyl diphosphate [cytosol] + 0.140101 UTP [cytosol] + 0.411184 L-Valine [cytosol] + 0.000324 Zinc [cytosol] => 75.3772 ADP [cytosol] + 75.3772 H+ [cytosol] + 75.3732 Phosphate [cytosol] + 0.749831 Diphosphate [cytosol]